Reactions with no subsystem in an organism or community that the file does not name (part 1 of 12)
Subsystem of pairedModel_3B05_Kbase.sbml_6B07_Kbase (ashi198/FBA_analysis), a genome-scale metabolic model of an organism or community that the file does not name. It holds 2010 reactions.

1. succinate dehyrdogenase
   FADH2 + Ubiquinone 8 → H plus + FAD + Ubiquinol 8  (cytosol_0)
   Note: PROTEIN_ASSOCIATION:(3B05.fsa_assembly.RAST.CDS.3551 or 3B05.fsa_assembly.RAST.CDS.3550)

2. S Malate acceptor oxidoreductase
   H plus + FAD + L Malate ⇌ Oxaloacetate + FADH2  (cytosol_0)
   Note: PROTEIN_ASSOCIATION:3B05.fsa_assembly.RAST.CDS.2875

3. ATP oxaloacetate carboxy lyase transphosphorylatingphosphoenolpyruvate forming
   ATP + Oxaloacetate → ADP + CO2 + Phosphoenolpyruvate  (cytosol_0)
   Note: PROTEIN_ASSOCIATION:3B05.fsa_assembly.RAST.CDS.1604

4. ATP pyruvate 2 O phosphotransferase
   H plus + ADP + Phosphoenolpyruvate → ATP + Pyruvate  (cytosol_0)
   Note: PROTEIN_ASSOCIATION:(3B05.fsa_assembly.RAST.CDS.1220 or 3B05.fsa_assembly.RAST.CDS.2405)

5. Pyruvate carbon dioxide ligase ADP forming
   ATP + Pyruvate + H2CO3 ⇌ H plus + ADP + Phosphate + Oxaloacetate  (cytosol_0)
   Note: PROTEIN_ASSOCIATION:(3B05.fsa_assembly.RAST.CDS.2754 or 3B05.fsa_assembly.RAST.CDS.2755)

6. phosphate oxaloacetate carboxy lyase adding phosphatephosphoenolpyruvate forming
   H plus + Phosphate + Oxaloacetate ⇌ H2O + CO2 + Phosphoenolpyruvate  (cytosol_0)
   Note: PROTEIN_ASSOCIATION:3B05.fsa_assembly.RAST.CDS.3235

7. 2 phospho D glycerate hydro lyase phosphoenolpyruvate forming
   2 Phospho D glycerate ⇌ H2O + Phosphoenolpyruvate  (cytosol_0)
   Note: PROTEIN_ASSOCIATION:(3B05.fsa_assembly.RAST.CDS.2406 or 3B05.fsa_assembly.RAST.CDS.459)

8. phosphoenolpyruvate D arabinose 5 phosphate C 1 carboxyvinyltransferase phosphate hydrolysing 2 carboxy 2 oxoethyl forming
   H2O + Phosphoenolpyruvate + D Arabinose5 phosphate → Phosphate + 3 Deoxy D manno octulosonate8 phosphate  (cytosol_0)
   Note: PROTEIN_ASSOCIATION:3B05.fsa_assembly.RAST.CDS.57

9. 3 Deoxy D manno octulosonate 8 phosphate 8 phosphohydrolase
   H2O + 3 Deoxy D manno octulosonate8 phosphate → Phosphate + KDO  (cytosol_0)
   Note: PROTEIN_ASSOCIATION:3B05.fsa_assembly.RAST.CDS.3041

10. CTP 3 deoxy D manno octulosonate cytidylyltransferase
   CTP + KDO → PPi + H plus + CMP KDO  (cytosol_0)
   Note: PROTEIN_ASSOCIATION:(3B05.fsa_assembly.RAST.CDS.334 or 3B05.fsa_assembly.RAST.CDS.3520)

11. oxalosuccinate carboxy lyase 2 oxoglutarate forming
   H plus + Oxalosuccinate → CO2 + 2 Oxoglutarate  (cytosol_0)
   Note: PROTEIN_ASSOCIATION:3B05.fsa_assembly.RAST.CDS.1074

12. R00621
   H plus + TPP + 2 Oxoglutarate → CO2 + 3 Carboxy 1 hydroxypropyl ThPP  (cytosol_0)
   Note: PROTEIN_ASSOCIATION:3B05.fsa_assembly.RAST.CDS.3547

13. R03316
   Lipoamide + 3 Carboxy 1 hydroxypropyl ThPP ⇌ TPP + S Succinyldihydrolipoamide  (cytosol_0)
   Note: PROTEIN_ASSOCIATION:3B05.fsa_assembly.RAST.CDS.3547

14. pyruvate thiamin diphosphate acetaldehydetransferase decarboxylating
   H plus + Pyruvate + TPP → CO2 + 2 Hydroxyethyl ThPP  (cytosol_0)
   Note: PROTEIN_ASSOCIATION:((3B05.fsa_assembly.RAST.CDS.1917 and 3B05.fsa_assembly.RAST.CDS.1916) or 3B05.fsa_assembly.RAST.CDS.163)

15. R03270
   Lipoamide + 2 Hydroxyethyl ThPP → TPP + S Acetyldihydrolipoamide  (cytosol_0)
   Note: PROTEIN_ASSOCIATION:3B05.fsa_assembly.RAST.CDS.163

16. S 2 Aceto 2 hydroxybutanoate pyruvate lyase carboxylating
   2 Hydroxyethyl ThPP + 2 Oxobutyrate ⇌ TPP + 2 Aceto 2 hydroxybutanoate  (cytosol_0)
   Note: PROTEIN_ASSOCIATION:(3B05.fsa_assembly.RAST.CDS.1917 and 3B05.fsa_assembly.RAST.CDS.1916)

17. GramNegativeBiomass auto biomass
   40.1102 ATP + 0.50987 Glycine + 0.00280616 GSH + 0.179456 L Serine + 0.00280616 CoA + 0.00280616 UDP N acetylglucosamine + 35.5403 H2O + 0.219088 L Glutamate + 0.0761465 L Cysteine + 0.00280616 NAD + 0.00280616 FAD + 0.0145795 dCTP + 0.00280616 TPP + 0.285438 L Lysine + 0.00280616 ACP + DNA replication + 0.00280616 Ubiquinone 8 + 0.200831 L Aspartate + 0.135407 GTP + 0.00280616 Sulfate + 0.00280616 NADP + 0.0841036 CTP + 0.00280616 10 Formyltetrahydrofolate + 0.00280616 Putrescine + 0.00280616 5 Methyltetrahydrofolate + 0.00280616 S Adenosyl L methionine + 0.154519 L Phenylalanine + 0.184355 L Proline + 0.00280616 Pyridoxal phosphate + 0.219088 L Glutamine + 0.200831 L Asparagine + 0.0311453 phosphatidylethanolamine dioctadecanoyl + 0.427934 L Alanine + 0.00280616 Menaquinone 8 + 0.0311453 Phosphatidylglycerol dioctadecanoyl + 0.00280616 2 Demethylmenaquinone 8 + 0.00280616 Ca2 plus + 0.00280616 Cu2 plus + 0.00280616 Tetrahydrofolate + 0.246697 L Arginine + 0.0908319 UTP + 0.375389 L Leucine + 0.0174633 TTP + 0.0145795 dGTP + 0.00280616 K plus + 0.120677 L Tyrosine + 0.127801 L Methionine + 0.00280616 Heme + 0.00280616 Riboflavin + 0.00280616 FMN + 0.241799 L Isoleucine + 0.00280616 Zn2 plus + 0.0174633 dATP + 0.211073 L Threonine + 0.0792636 L Histidine + RNA transcription + 0.00280616 Spermidine + 0.352233 L Valine + 0.00280616 BIOT + Protein biosynthesis + 0.0472019 L Tryptophan + 0.00280616 Mg + 0.00280616 Co2 plus + 0.00280616 Calomide + 0.00280616 fe3 + 0.00280616 Cl + 0.00280616 Fe2 plus + 0.00280616 Siroheme + 0.0250106 Bactoprenyl diphosphate + 0.0250106 Peptidoglycan polymer n subunits + 0.0250106 core oligosaccharide lipid A + 0.00280616 Mn2 plus + 0.0311453 Stearoylcardiolipin B subtilis → 0.484604 PPi + 40 H plus + 40 ADP + 39.9972 Phosphate + 0.00280616 apo ACP + 0.00280616 Cobinamide + 0.00280616 Dimethylbenzimidazole + 0.0250106 Peptidoglycan polymer n 1 subunits + Biomass  (cytosol_0)
   Note: PROTEIN_ASSOCIATION:
PROTEIN_CLASS:

18. dihydrolipoylprotein NAD plus oxidoreductase
   NAD + Dihydrolipolprotein ⇌ H plus + NADH + Lipoylprotein  (cytosol_0)
   Note: PROTEIN_ASSOCIATION:3B05.fsa_assembly.RAST.CDS.2457

19. NIRBD RXNc
   5 H plus + 3 NADH + Nitrite → 2 H2O + 3 NAD + NH3  (cytosol_0)
   Note: PROTEIN_ASSOCIATION:((3B05.fsa_assembly.RAST.CDS.2466 or 3B05.fsa_assembly.RAST.CDS.2467) and 3B05.fsa_assembly.RAST.CDS.2476 and 3B05.fsa_assembly.RAST.CDS.2468)

20. glycerol NAD plus 2 oxidoreductase
   NAD + Glycerol ⇌ H plus + NADH + Glycerone  (cytosol_0)
   Note: PROTEIN_ASSOCIATION:3B05.fsa_assembly.RAST.CDS.3114

21. NADH dehydrogenase menaquinone 8 0 protons
   H plus + NADH + Menaquinone 8 → NAD + Menaquinol 8  (cytosol_0)
   Note: PROTEIN_ASSOCIATION:3B05.fsa_assembly.RAST.CDS.2101

22. fumarate reductase
   Fumarate + Menaquinol 8 ⇌ Succinate + Menaquinone 8  (cytosol_0)
   Note: PROTEIN_ASSOCIATION:(3B05.fsa_assembly.RAST.CDS.3550 and 3B05.fsa_assembly.RAST.CDS.3551)

23. Succinate CoA ligase ADP forming
   ATP + CoA + Succinate ⇌ ADP + Phosphate + Succinyl CoA  (cytosol_0)
   Note: PROTEIN_ASSOCIATION:(3B05.fsa_assembly.RAST.CDS.3543 and 3B05.fsa_assembly.RAST.CDS.3544)

24. succinyl CoA enzyme N6 dihydrolipoyllysine S succinyltransferase
   Succinyl CoA + Dihydrolipoamide ⇌ CoA + S Succinyldihydrolipoamide  (cytosol_0)
   Note: PROTEIN_ASSOCIATION:3B05.fsa_assembly.RAST.CDS.3546

25. Succinyl CoA 3 oxoadipate CoA transferase
   5 H plus + Succinyl CoA + 3 Oxoadipate ⇌ Succinate + 3 Oxoadipyl CoA  (cytosol_0)
   Note: PROTEIN_ASSOCIATION:(3B05.fsa_assembly.RAST.CDS.2691 or 3B05.fsa_assembly.RAST.CDS.2186 or 3B05.fsa_assembly.RAST.CDS.2692 or 3B05.fsa_assembly.RAST.CDS.2185)

26. fumarate reductase complex ie FRD involved in anaerobic respiration repressed in aerobic respiration
   Ubiquinone 8 + Succinate → Fumarate + Ubiquinol 8  (cytosol_0)
   Note: PROTEIN_ASSOCIATION:((3B05.fsa_assembly.RAST.CDS.3551 and 3B05.fsa_assembly.RAST.CDS.3550) or 3B05.fsa_assembly.RAST.CDS.3548 or 3B05.fsa_assembly.RAST.CDS.3549)

27. S malate hydro lyase fumarate forming
   L Malate ⇌ Fumarate + H2O  (cytosol_0)
   Note: PROTEIN_ASSOCIATION:(3B05.fsa_assembly.RAST.CDS.2998 or (3B05.fsa_assembly.RAST.CDS.2110 or 3B05.fsa_assembly.RAST.CDS.1988))

28. N6 1 2 dicarboxyethylAMP AMP lyase fumarate forming
   Adenylosuccinate ⇌ Fumarate + AMP  (cytosol_0)
   Note: PROTEIN_ASSOCIATION:(3B05.fsa_assembly.RAST.CDS.2087 or 3B05.fsa_assembly.RAST.CDS.2087)

29. 2 Nomega L argininosuccinate arginine lyase fumarate forming
   L Argininosuccinate ⇌ Fumarate + L Arginine  (cytosol_0)
   Note: PROTEIN_ASSOCIATION:3B05.fsa_assembly.RAST.CDS.1775

30. L arginine carboxy lyase agmatine forming
   H plus + L Arginine → CO2 + Agmatine  (cytosol_0)
   Note: PROTEIN_ASSOCIATION:3B05.fsa_assembly.RAST.CDS.1020

31. Agmatine amidinohydrolase
   H2O + Agmatine → Putrescine + Urea  (cytosol_0)
   Note: PROTEIN_ASSOCIATION:3B05.fsa_assembly.RAST.CDS.448

32. Allantoate amidinohydrolase
   H2O + Allantoate ⇌ Urea + Ureidoglycolate  (cytosol_0)
   Note: PROTEIN_ASSOCIATION:3B05.fsa_assembly.RAST.CDS.2305

33. 4 Guanidinobutanoate amidinohydrolase
   H2O + 4 Guanidinobutanoate ⇌ Urea + GABA  (cytosol_0)
   Note: PROTEIN_ASSOCIATION:3B05.fsa_assembly.RAST.CDS.3112

34. Urea amidohydrolase
   2 H plus + H2O + Urea → CO2 + 2 NH3  (cytosol_0)
   Note: PROTEIN_ASSOCIATION:((3B05.fsa_assembly.RAST.CDS.528 and 3B05.fsa_assembly.RAST.CDS.530 and 3B05.fsa_assembly.RAST.CDS.529) or (3B05.fsa_assembly.RAST.CDS.564 and 3B05.fsa_assembly.RAST.CDS.525 and 3B05.fsa_assembly.RAST.CDS.524 and 3B05.fsa_assembly.RAST.CDS.527))

35. S ureidoglycolate urea lyase glyoxylate forming
   Ureidoglycolate ⇌ Urea + Glyoxalate  (cytosol_0)
   Note: PROTEIN_ASSOCIATION:3B05.fsa_assembly.RAST.CDS.2306

36. acetyl CoA glyoxylate C acetyltransferase thioester hydrolysing carboxymethyl forming
   Acetyl CoA + H2O + Glyoxalate → H plus + CoA + L Malate  (cytosol_0)
   Note: PROTEIN_ASSOCIATION:3B05.fsa_assembly.RAST.CDS.635

37. D glyceraldehyde 3 phosphate NAD plus oxidoreductase phosphorylating
   Phosphate + NAD + Glyceraldehyde3 phosphate ⇌ H plus + NADH + 1 3 Bisphospho D glycerate  (cytosol_0)
   Note: PROTEIN_ASSOCIATION:(3B05.fsa_assembly.RAST.CDS.2404 or 3B05.fsa_assembly.RAST.CDS.1801)

38. acetaldehyde NAD plus oxidoreductase CoA acetylating
   CoA + NAD + Acetaldehyde ⇌ H plus + Acetyl CoA + NADH  (cytosol_0)
   Note: PROTEIN_ASSOCIATION:(3B05.fsa_assembly.RAST.CDS.1320 or (3B05.fsa_assembly.RAST.CDS.904 or 3B05.fsa_assembly.RAST.CDS.1717 or 3B05.fsa_assembly.RAST.CDS.2157 or 3B05.fsa_assembly.RAST.CDS.932 or 3B05.fsa_assembly.RAST.CDS.2570 or 3B05.fsa_assembly.RAST.CDS.1320))

39. Acetyl CoA acetyl CoA C acetyltransferase
   2 Acetyl CoA → CoA + Acetoacetyl CoA  (cytosol_0)
   Note: PROTEIN_ASSOCIATION:(3B05.fsa_assembly.RAST.CDS.906 or (3B05.fsa_assembly.RAST.CDS.1444 or 3B05.fsa_assembly.RAST.CDS.2693))

40. S 3 Hydroxybutanoyl CoA NAD plus oxidoreductase
   NAD + S 3 Hydroxybutyryl CoA ⇌ H plus + NADH + Acetoacetyl CoA  (cytosol_0)
   Note: PROTEIN_ASSOCIATION:((3B05.fsa_assembly.RAST.CDS.2810 or 3B05.fsa_assembly.RAST.CDS.3078 or 3B05.fsa_assembly.RAST.CDS.905) or (3B05.fsa_assembly.RAST.CDS.3078 or 3B05.fsa_assembly.RAST.CDS.2810 or 3B05.fsa_assembly.RAST.CDS.905 or 3B05.fsa_assembly.RAST.CDS.888))

41. S Lactate NAD plus oxidoreductase
   NAD + L Lactate ⇌ H plus + Pyruvate + NADH  (cytosol_0)
   Note: PROTEIN_ASSOCIATION:(3B05.fsa_assembly.RAST.CDS.1414 or 3B05.fsa_assembly.RAST.CDS.2843)

42. ATP pyruvate water phosphotransferase
   ATP + H2O + Pyruvate → 3 H plus + Phosphate + AMP + Phosphoenolpyruvate  (cytosol_0)
   Note: PROTEIN_ASSOCIATION:3B05.fsa_assembly.RAST.CDS.1885

43. dGTP pyruvate 2 O phosphotransferase
   Pyruvate + dGTP ⇌ H plus + Phosphoenolpyruvate + dGDP  (cytosol_0)
   Note: PROTEIN_ASSOCIATION:(3B05.fsa_assembly.RAST.CDS.1220 or 3B05.fsa_assembly.RAST.CDS.2405)

44. Phosphoenolpyruvate UDP N acetyl D glucosamine 1 carboxyvinyl transferase
   UDP N acetylglucosamine + Phosphoenolpyruvate → Phosphate + UDP N acetylglucosamine enolpyruvate  (cytosol_0)
   Note: PROTEIN_ASSOCIATION:3B05.fsa_assembly.RAST.CDS.3032

45. UDP N acetylmuramate NADP plus oxidoreductase
   NADP + UDP MurNAc ⇌ H plus + NADPH + UDP N acetylglucosamine enolpyruvate  (cytosol_0)
   Note: PROTEIN_ASSOCIATION:3B05.fsa_assembly.RAST.CDS.3512

46. ATP riboflavin 5 phosphotransferase
   ATP + Riboflavin ⇌ H plus + ADP + FMN  (cytosol_0)
   Note: PROTEIN_ASSOCIATION:3B05.fsa_assembly.RAST.CDS.1940

47. ATP FMN adenylyltransferase
   ATP + FMN → PPi + FAD  (cytosol_0)
   Note: PROTEIN_ASSOCIATION:3B05.fsa_assembly.RAST.CDS.1940

48. FMNH2 NADP plus oxidoreductase
   2 H plus + NADPH + FMN → NADP + FMNH2  (cytosol_0)
   Note: PROTEIN_ASSOCIATION:3B05.fsa_assembly.RAST.CDS.2991

49. rxn46694
   FMNH2 + DMAP ⇌ Phosphate + 3 3 4 5 tetramethyl 7 2S 3S 4R 2 3 4 trihydroxy 5 phosphonatooxypentyl 2 3 dihydro 1H 7H naphtho1 8 fgpteridine 9 118H 10H dione  (cytosol_0)
   Note: PROTEIN_ASSOCIATION:3B05.fsa_assembly.RAST.CDS.3177

50. carbonate hydro lyase carbon dioxide forming
   H plus + H2CO3 ⇌ H2O + CO2  (cytosol_0)
   Note: PROTEIN_ASSOCIATION:3B05.fsa_assembly.RAST.CDS.2753

51. Lactate NAD plus oxidoreductase
   NAD + D Lactate ⇌ H plus + Pyruvate + NADH  (cytosol_0)
   Note: PROTEIN_ASSOCIATION:3B05.fsa_assembly.RAST.CDS.168

52. L Alanine 2 oxoglutarate aminotransferase
   2 Oxoglutarate + L Alanine ⇌ Pyruvate + L Glutamate  (cytosol_0)
   Note: PROTEIN_ASSOCIATION:3B05.fsa_assembly.RAST.CDS.3330

53. UTP pyruvate 2 O phosphotransferase
   Pyruvate + UTP → H plus + UDP + Phosphoenolpyruvate  (cytosol_0)
   Note: PROTEIN_ASSOCIATION:(3B05.fsa_assembly.RAST.CDS.1220 or 3B05.fsa_assembly.RAST.CDS.2405)

54. Phosphoenolpyruvate 3 phosphoshikimate 5 O 1 carboxyvinyl transferase
   Phosphoenolpyruvate + 3 phosphoshikimate ⇌ Phosphate + 5 O 1 Carboxyvinyl 3 phosphoshikimate  (cytosol_0)
   Note: PROTEIN_ASSOCIATION:(3B05.fsa_assembly.RAST.CDS.176 or 3B05.fsa_assembly.RAST.CDS.2516)

55. 5 O 1 Carboxyvinyl 3 phosphoshikimate phosphate lyase chorismate forming
   5 O 1 Carboxyvinyl 3 phosphoshikimate → Phosphate + Chorismate  (cytosol_0)
   Note: PROTEIN_ASSOCIATION:3B05.fsa_assembly.RAST.CDS.3266

56. Chorismate pyruvate lyase amino accepting
   L Glutamine + Chorismate → H plus + Pyruvate + L Glutamate + Anthranilate  (cytosol_0)
   Note: PROTEIN_ASSOCIATION:(3B05.fsa_assembly.RAST.CDS.730 and (3B05.fsa_assembly.RAST.CDS.729 or 3B05.fsa_assembly.RAST.CDS.237))

57. L Alanine glyoxylate aminotransferase
   L Alanine + Glyoxalate ⇌ Glycine + Pyruvate  (cytosol_0)
   Note: PROTEIN_ASSOCIATION:3B05.fsa_assembly.RAST.CDS.2259

58. L Aspartate 4 semialdehyde hydro lyase adding pyruvate and cyclizing
   Pyruvate + L Aspartate4 semialdehyde → H plus + 2 H2O + Dihydrodipicolinate  (cytosol_0)
   Note: PROTEIN_ASSOCIATION:3B05.fsa_assembly.RAST.CDS.3445

59. Butanoyl CoA acceptor 2 3 oxidoreductase
   H plus + NADH + Crotonyl CoA → NAD + Butyryl CoA  (cytosol_0)
   Note: PROTEIN_ASSOCIATION:3B05.fsa_assembly.RAST.CDS.2155

60. butanoyl CoA acetyl CoA C butanoyltransferase
   Acetyl CoA + Butyryl CoA ⇌ CoA + 3 Oxohexanoyl CoA  (cytosol_0)
   Note: PROTEIN_ASSOCIATION:(3B05.fsa_assembly.RAST.CDS.906 or (3B05.fsa_assembly.RAST.CDS.1444 or 3B05.fsa_assembly.RAST.CDS.2693))

61. S hydroxyhexanoyl CoA NAD plus oxidoreductase
   NAD + S Hydroxyhexanoyl CoA ⇌ H plus + NADH + 3 Oxohexanoyl CoA  (cytosol_0)
   Note: PROTEIN_ASSOCIATION:(3B05.fsa_assembly.RAST.CDS.905 or 3B05.fsa_assembly.RAST.CDS.3078 or 3B05.fsa_assembly.RAST.CDS.2810)

62. sn Glycerol 3 phosphate acceptor 2 oxidoreductase
   H plus + FAD + Glycerol 3 phosphate ⇌ FADH2 + Glycerone phosphate  (cytosol_0)
   Note: PROTEIN_ASSOCIATION:3B05.fsa_assembly.RAST.CDS.2582

63. D glyceraldehyde 3 phosphate aldose ketose isomerase
   Glyceraldehyde3 phosphate ⇌ Glycerone phosphate  (cytosol_0)
   Note: PROTEIN_ASSOCIATION:(3B05.fsa_assembly.RAST.CDS.2391 or (3B05.fsa_assembly.RAST.CDS.2407 or 3B05.fsa_assembly.RAST.CDS.723))

64. Sedoheptulose 1 7 bisphosphate D glyceraldehyde 3 phosphate lyase
   Sedoheptulose 1 7 bisphosphate ⇌ Glycerone phosphate + D Erythrose4 phosphate  (cytosol_0)
   Note: PROTEIN_ASSOCIATION:3B05.fsa_assembly.RAST.CDS.648

65. D fructose 1 6 bisphosphate D glyceraldehyde 3 phosphate lyase glycerone phosphate forming
   D fructose 1 6 bisphosphate ⇌ Glycerone phosphate + Glyceraldehyde3 phosphate  (cytosol_0)
   Note: PROTEIN_ASSOCIATION:3B05.fsa_assembly.RAST.CDS.648

66. D Fructose 1 phosphate D glyceraldehyde 3 phosphate lyase
   D fructose 1 phosphate ⇌ Glycerone phosphate + D Glyceraldehyde  (cytosol_0)
   Note: PROTEIN_ASSOCIATION:3B05.fsa_assembly.RAST.CDS.648

67. glycerone phosphate iminosuccinate alkyltransferase cyclizing
   Glycerone phosphate + Iminoaspartate → Phosphate + 2 H2O + Quinolinate  (cytosol_0)
   Note: PROTEIN_ASSOCIATION:3B05.fsa_assembly.RAST.CDS.2214

68. Nicotinate nucleotide pyrophosphate phosphoribosyltransferase carboxylating
   H plus + PRPP + Quinolinate → PPi + CO2 + Nicotinate ribonucleotide  (cytosol_0)
   Note: PROTEIN_ASSOCIATION:3B05.fsa_assembly.RAST.CDS.85

69. Nicotinate D ribonucleotide phosphohydrolase
   H2O + Nicotinate ribonucleotide → Phosphate + Nicotinate D ribonucleoside  (cytosol_0)
   Note: PROTEIN_ASSOCIATION:(3B05.fsa_assembly.RAST.CDS.2289 or 3B05.fsa_assembly.RAST.CDS.456 or 3B05.fsa_assembly.RAST.CDS.1603)

70. Nicotinamide D ribonucleotide amidohydrolase
   H2O + Nicotinamide ribonucleotide ⇌ NH3 + Nicotinate ribonucleotide  (cytosol_0)
   Note: PROTEIN_ASSOCIATION:3B05.fsa_assembly.RAST.CDS.429

71. ATP nicotinamide nucleotide adenylyltransferase
   ATP + Nicotinate ribonucleotide ⇌ PPi + Deamido NAD  (cytosol_0)
   Note: PROTEIN_ASSOCIATION:3B05.fsa_assembly.RAST.CDS.754

72. deamido NAD plus ammonia ligase AMP forming
   ATP + NH3 + Deamido NAD → PPi + 2 H plus + AMP + NAD  (cytosol_0)
   Note: PROTEIN_ASSOCIATION:3B05.fsa_assembly.RAST.CDS.1927

73. ethanol NAD plus oxidoreductase
   NAD + Ethanol ⇌ H plus + NADH + Acetaldehyde  (cytosol_0)
   Note: PROTEIN_ASSOCIATION:((3B05.fsa_assembly.RAST.CDS.2570 or 3B05.fsa_assembly.RAST.CDS.1320 or 3B05.fsa_assembly.RAST.CDS.904 or 3B05.fsa_assembly.RAST.CDS.1717 or 3B05.fsa_assembly.RAST.CDS.932 or 3B05.fsa_assembly.RAST.CDS.2157) or 3B05.fsa_assembly.RAST.CDS.2921)

74. dihydronicotinamide adenine dinucleotide coenzyme Q reductase
   H plus + NADH + Ubiquinone 8 → NAD + Ubiquinol 8  (cytosol_0)
   Note: PROTEIN_ASSOCIATION:(3B05.fsa_assembly.RAST.CDS.2101 or 3B05.fsa_assembly.RAST.CDS.3565)

75. ATP D ribose 5 phosphate diphosphotransferase
   ATP + ribose 5 phosphate ⇌ H plus + PRPP + AMP  (cytosol_0)
   Note: PROTEIN_ASSOCIATION:3B05.fsa_assembly.RAST.CDS.843

76. Isocitrate NADP plus oxidoreductase
   NADP + Isocitrate ⇌ H plus + Oxalosuccinate + NADPH  (cytosol_0)
   Note: PROTEIN_ASSOCIATION:3B05.fsa_assembly.RAST.CDS.1074

77. Nitrite reductase NADPH
   5 H plus + 3 NADPH + Nitrite → 2 H2O + 3 NADP + NH3  (cytosol_0)
   Note: PROTEIN_ASSOCIATION:((3B05.fsa_assembly.RAST.CDS.2467 or 3B05.fsa_assembly.RAST.CDS.2466) or 3B05.fsa_assembly.RAST.CDS.2468)

78. D glyceraldehyde 3 phosphate NADP plus oxidoreductase phosphorylating
   H plus + NADPH + 1 3 Bisphospho D glycerate → Phosphate + NADP + Glyceraldehyde3 phosphate  (cytosol_0)
   Note: PROTEIN_ASSOCIATION:3B05.fsa_assembly.RAST.CDS.2368

79. sedoheptulose 7 phosphate D glyceraldehyde 3 phosphate glyceronetransferase
   Glyceraldehyde3 phosphate + Sedoheptulose7 phosphate ⇌ D Erythrose4 phosphate + D fructose 6 phosphate  (cytosol_0)
   Note: PROTEIN_ASSOCIATION:3B05.fsa_assembly.RAST.CDS.47

80. beta D Glucose 6 phosphate ketol isomerase
   beta D Glucose 6 phosphate ⇌ D fructose 6 phosphate  (cytosol_0)
   Note: PROTEIN_ASSOCIATION:(3B05.fsa_assembly.RAST.CDS.1195 or 3B05.fsa_assembly.RAST.CDS.138)

81. D Fructose 6 phosphate D glyceraldehyde 3 phosphate glycolaldehyde transferase
   Glyceraldehyde3 phosphate + D fructose 6 phosphate ⇌ D Xylulose5 phosphate + D Erythrose4 phosphate  (cytosol_0)
   Note: PROTEIN_ASSOCIATION:3B05.fsa_assembly.RAST.CDS.651

82. D Ribulose 5 phosphate 3 epimerase
   D Ribulose5 phosphate ⇌ D Xylulose5 phosphate  (cytosol_0)
   Note: PROTEIN_ASSOCIATION:3B05.fsa_assembly.RAST.CDS.296

83. Sedoheptulose 7 phosphate D glyceraldehyde 3 phosphate glycolaldehyde transferase
   Glyceraldehyde3 phosphate + Sedoheptulose7 phosphate ⇌ D Xylulose5 phosphate + ribose 5 phosphate  (cytosol_0)
   Note: PROTEIN_ASSOCIATION:3B05.fsa_assembly.RAST.CDS.651

84. D ribose 5 phosphate aldose ketose isomerase
   ribose 5 phosphate ⇌ D Ribulose5 phosphate  (cytosol_0)
   Note: PROTEIN_ASSOCIATION:3B05.fsa_assembly.RAST.CDS.1229

85. D ribulose 5 phosphate formate lyase L 3 4 dihydroxybutan 2 one 4 phosphate forming
   D Ribulose5 phosphate → H plus + Formate + 3 4 dihydroxy 2 butanone4 phosphate  (cytosol_0)
   Note: PROTEIN_ASSOCIATION:3B05.fsa_assembly.RAST.CDS.586

86. Formate NAD plus oxidoreductase
   NAD + Formate → NADH + CO2  (cytosol_0)
   Note: PROTEIN_ASSOCIATION:(3B05.fsa_assembly.RAST.CDS.859 or 3B05.fsa_assembly.RAST.CDS.3370)

87. formamidopyrimidine nucleoside triphosphate amidohydrolase
   H2O + Formamidopyrimidine nucleoside triphosphate ⇌ H plus + Formate + 2 5 Diaminopyrimidine nucleoside triphosphate  (cytosol_0)
   Note: PROTEIN_ASSOCIATION:(3B05.fsa_assembly.RAST.CDS.2705 or 3B05.fsa_assembly.RAST.CDS.3269)

88. S Formylglutathione hydrolase
   H2O + S Formylglutathione ⇌ H plus + GSH + Formate  (cytosol_0)
   Note: PROTEIN_ASSOCIATION:3B05.fsa_assembly.RAST.CDS.2603

89. glutathione hydrogen peroxide oxidoreductase
   2 GSH + H2O2 → 2 H2O + Oxidized glutathione  (cytosol_0)
   Note: PROTEIN_ASSOCIATION:3B05.fsa_assembly.RAST.CDS.2714

90. S hydroxymethylglutathione synthase
   GSH + Formaldehyde ⇌ S Hydroxymethylglutathione  (cytosol_0)
   Note: PROTEIN_ASSOCIATION:Unknown

91. S hydroxymethylglutathione dehydrogenase
   NAD + S Hydroxymethylglutathione ⇌ H plus + NADH + S Formylglutathione  (cytosol_0)
   Note: PROTEIN_ASSOCIATION:3B05.fsa_assembly.RAST.CDS.2604

92. ATP D glucose 6 phosphotransferase
   ATP + D Glucose ⇌ H plus + ADP + D glucose 6 phosphate  (cytosol_0)
   Note: PROTEIN_ASSOCIATION:3B05.fsa_assembly.RAST.CDS.1192

93. ATP NAD plus 2 phosphotransferase
   ATP + NAD ⇌ H plus + ADP + NADP  (cytosol_0)
   Note: PROTEIN_ASSOCIATION:3B05.fsa_assembly.RAST.CDS.3325

94. 3 Hydroxy 2 methylpropanoate NAD plus oxidoreductase
   NAD + 3 Hydroxyisobutyrate ⇌ H plus + NADH + 3 Oxo 2 methylpropanoate  (cytosol_0)
   Note: PROTEIN_ASSOCIATION:(3B05.fsa_assembly.RAST.CDS.3068 or (3B05.fsa_assembly.RAST.CDS.3078 or 3B05.fsa_assembly.RAST.CDS.2810 or 3B05.fsa_assembly.RAST.CDS.905))

95. Dihydrolipoamide NAD plus oxidoreductase
   NAD + Dihydrolipoamide ⇌ H plus + NADH + Lipoamide  (cytosol_0)
   Note: PROTEIN_ASSOCIATION:(3B05.fsa_assembly.RAST.CDS.2457 or 3B05.fsa_assembly.RAST.CDS.3545)

96. Succinate acceptor oxidoreductase
   H plus + FAD + Succinate → Fumarate + FADH2  (cytosol_0)
   Note: PROTEIN_ASSOCIATION:(3B05.fsa_assembly.RAST.CDS.3551 or 3B05.fsa_assembly.RAST.CDS.3550)

97. fumarate reductase
   Fumarate + 2 Demethylmenaquinol 8 ⇌ Succinate + 2 Demethylmenaquinone 8  (cytosol_0)
   Note: PROTEIN_ASSOCIATION:(3B05.fsa_assembly.RAST.CDS.3551 and 3B05.fsa_assembly.RAST.CDS.3550)

98. 2S 3R 3 hydroxybutane 1 2 3 tricarboxylate pyruvate lyase succinate forming
   Methylisocitrate ⇌ Pyruvate + Succinate  (cytosol_0)
   Note: PROTEIN_ASSOCIATION:3B05.fsa_assembly.RAST.CDS.2229

99. L Alanine 3 oxopropanoate aminotransferase
   3 Oxopropanoate + L Alanine ⇌ Pyruvate + beta Alanine  (cytosol_0)
   Note: PROTEIN_ASSOCIATION:3B05.fsa_assembly.RAST.CDS.445

100. D Alanine 2 oxoglutarate aminotransferase
   2 Oxoglutarate + D Alanine ⇌ Pyruvate + D Glutamate  (cytosol_0)
   Note: PROTEIN_ASSOCIATION:3B05.fsa_assembly.RAST.CDS.746

101. L Serine pyruvate aminotransferase
   L Serine + Pyruvate ⇌ L Alanine + Hydroxypyruvate  (cytosol_0)
   Note: PROTEIN_ASSOCIATION:3B05.fsa_assembly.RAST.CDS.2259

102. RXN0 6977c
   H2O + L alanylglycine ⇌ Glycine + L Alanine  (cytosol_0)
   Note: PROTEIN_ASSOCIATION:(3B05.fsa_assembly.RAST.CDS.478 or 3B05.fsa_assembly.RAST.CDS.997 or 3B05.fsa_assembly.RAST.CDS.3320)

103. gamma L glutamyl L cysteine glycine ligase ADP forming
   ATP + Glycine + gamma Glutamylcysteine → H plus + ADP + Phosphate + GSH  (cytosol_0)
   Note: PROTEIN_ASSOCIATION:3B05.fsa_assembly.RAST.CDS.654

104. glutathione gamma glutamylaminopeptidase
   GSH + H2O ⇌ L Glutamate + Cys Gly  (cytosol_0)
   Note: PROTEIN_ASSOCIATION:3B05.fsa_assembly.RAST.CDS.2107

105. L glutamate L cysteine gamma ligase ADP forming
   ATP + L Glutamate + L Cysteine → H plus + gamma Glutamylcysteine + ADP + Phosphate  (cytosol_0)
   Note: PROTEIN_ASSOCIATION:3B05.fsa_assembly.RAST.CDS.1218

106. Glycerol NAD plus oxidoreductase
   NAD + Glycerol ⇌ H plus + NADH + D Glyceraldehyde  (cytosol_0)
   Note: PROTEIN_ASSOCIATION:(3B05.fsa_assembly.RAST.CDS.2570 or 3B05.fsa_assembly.RAST.CDS.1320 or 3B05.fsa_assembly.RAST.CDS.932 or 3B05.fsa_assembly.RAST.CDS.2157 or 3B05.fsa_assembly.RAST.CDS.1717 or 3B05.fsa_assembly.RAST.CDS.904)

107. hydrogen sulfide NADP plus oxidoreductase
   3 H2O + 3 NADP + H2S ⇌ 3 H plus + 3 NADPH + Sulfite  (cytosol_0)
   Note: PROTEIN_ASSOCIATION:3B05.fsa_assembly.RAST.CDS.28

108. protein dithiol NADP plus oxidoreductase
   NADP + Protein dithiol ⇌ H plus + NADPH + Protein disulfide  (cytosol_0)
   Note: PROTEIN_ASSOCIATION:3B05.fsa_assembly.RAST.CDS.3479

109. Ferredoxin NADP plus oxidoreductase
   H plus + NADP + Reducedferredoxin → NADPH + Oxidizedferredoxin  (cytosol_0)
   Note: PROTEIN_ASSOCIATION:3B05.fsa_assembly.RAST.CDS.1574

110. L glutamate ferredoxin oxidoreductase transaminating
   2 L Glutamate + 2 Oxidizedferredoxin ⇌ 2 H plus + 2 Oxoglutarate + L Glutamine + 2 Reducedferredoxin  (cytosol_0)
   Note: PROTEIN_ASSOCIATION:3B05.fsa_assembly.RAST.CDS.1830

111. N2 succinyl L ornithine 2 oxoglutarate 5 aminotransferase
   2 Oxoglutarate + N2 Succinyl L ornithine ⇌ L Glutamate + N Succinyl L glutamate 5 semialdehyde  (cytosol_0)
   Note: PROTEIN_ASSOCIATION:3B05.fsa_assembly.RAST.CDS.3089

112. ATP L glutamate 5 phosphotransferase
   ATP + L Glutamate → ADP + L Glutamyl 5 phosphate  (cytosol_0)
   Note: PROTEIN_ASSOCIATION:3B05.fsa_assembly.RAST.CDS.1943

113. L glutamate 5 semialdehyde NADP plus 5 oxidoreductase phosphorylating
   H plus + NADPH + L Glutamyl 5 phosphate → Phosphate + NADP + L Glutamate5 semialdehyde  (cytosol_0)
   Note: PROTEIN_ASSOCIATION:3B05.fsa_assembly.RAST.CDS.755

114. R03314
   L Glutamate5 semialdehyde → H plus + H2O + 1 Pyrroline 5 carboxylate  (cytosol_0)
   Note: PROTEIN_ASSOCIATION:Unknown

115. protoheme ferro lyase protoporphyrin forming
   Fe2 plus + Protoporphyrin ⇌ 2 H plus + Heme  (cytosol_0)
   Note: PROTEIN_ASSOCIATION:3B05.fsa_assembly.RAST.CDS.3232

116. protoheme IX farnesyltransferase
   H2O + Heme + Farnesyldiphosphate → PPi + H plus + hemeO  (cytosol_0)
   Note: PROTEIN_ASSOCIATION:3B05.fsa_assembly.RAST.CDS.2553

117. ATP CMP phosphotransferase
   H plus + ATP + CMP ⇌ ADP + CDP  (cytosol_0)
   Note: PROTEIN_ASSOCIATION:3B05.fsa_assembly.RAST.CDS.175

118. ribonucleoside diphosphate reductase CDP glutaredoxin
   CDP + glutaredoxin reduced ⇌ H2O + dCDP + glutaredoxin oxidized  (cytosol_0)
   Note: PROTEIN_ASSOCIATION:3B05.fsa_assembly.RAST.CDS.2876

119. ATP dCDP phosphotransferase
   ATP + dCDP ⇌ ADP + dCTP  (cytosol_0)
   Note: PROTEIN_ASSOCIATION:3B05.fsa_assembly.RAST.CDS.1046

120. dCTP aminohydrolase
   H plus + H2O + dCTP → NH3 + dUTP  (cytosol_0)
   Note: PROTEIN_ASSOCIATION:3B05.fsa_assembly.RAST.CDS.2635

121. ATP dUDP phosphotransferase
   ATP + dUDP ⇌ ADP + dUTP  (cytosol_0)
   Note: PROTEIN_ASSOCIATION:3B05.fsa_assembly.RAST.CDS.1046

122. dUTP nucleotidohydrolase
   H2O + dUTP → PPi + 2 H plus + dUMP  (cytosol_0)
   Note: PROTEIN_ASSOCIATION:3B05.fsa_assembly.RAST.CDS.3411

123. 7 methyl trans oct 2 enoyl ACP NAD plus oxidoreductase A specific
   H plus + NADH + 7 methyl trans oct 2 enoyl ACP → NAD + 7 methyl octanoyl ACP  (cytosol_0)
   Note: PROTEIN_ASSOCIATION:3B05.fsa_assembly.RAST.CDS.1110

124. L lysine carboxy lyase cadaverine forming
   H plus + L Lysine → CO2 + Cadaverine  (cytosol_0)
   Note: PROTEIN_ASSOCIATION:3B05.fsa_assembly.RAST.CDS.1020

125. ATP dCMP phosphotransferase
   H plus + ATP + dCMP ⇌ ADP + dCDP  (cytosol_0)
   Note: PROTEIN_ASSOCIATION:3B05.fsa_assembly.RAST.CDS.175

126. L allo threonine dehydrogenase
   NADP + L Allothreonine ⇌ H plus + NADPH + L 2 Amino acetoacetate  (cytosol_0)
   Note: PROTEIN_ASSOCIATION:3B05.fsa_assembly.RAST.CDS.1758

127. UDP glucose NAD plus 6 oxidoreductase
   H2O + 2 NAD + UDP glucose ⇌ 3 H plus + 2 NADH + UDPglucuronate  (cytosol_0)
   Note: PROTEIN_ASSOCIATION:(3B05.fsa_assembly.RAST.CDS.142 or 3B05.fsa_assembly.RAST.CDS.139)

128. 4 hydroxybenzoate NADPH oxygen oxidoreductase 3 hydroxylating
   H plus + NADPH + O2 + 4 Hydroxybenzoate → H2O + NADP + Protocatechuate  (cytosol_0)
   Note: PROTEIN_ASSOCIATION:3B05.fsa_assembly.RAST.CDS.2731

129. Protocatechuate oxygen 3 4 oxidoreductase decyclizing
   O2 + Protocatechuate → 2 H plus + 3 Carboxy cis cis muconate  (cytosol_0)
   Note: PROTEIN_ASSOCIATION:(3B05.fsa_assembly.RAST.CDS.2689 or 3B05.fsa_assembly.RAST.CDS.2688)

130. Lysophospholipase L1 2 acylglycerophosphoethanolamine n C16 1 periplasm
   H2O + 1 Acyl sn glycero 3 phosphoethanolamine hexadec 9 enoyl ⇌ H plus + Glycerophosphoethanolamine + hexadecenoate  (cytosol_0)
   Note: PROTEIN_ASSOCIATION:3B05.fsa_assembly.RAST.CDS.633

131. Uroporphyrinogen I carboxy lyase
   4 H plus + UroporphyrinogenI → 4 CO2 + CoproporphyrinogenI  (cytosol_0)
   Note: PROTEIN_ASSOCIATION:3B05.fsa_assembly.RAST.CDS.594

132. 1 5 Phosphoribosyl 5 amino 4 imidazolecarboxamide pyrophosphate phosphoribosyltransferase
   PPi + H plus + AICAR ⇌ PRPP + 5 Amino 4 imidazolecarboxyamide  (cytosol_0)
   Note: PROTEIN_ASSOCIATION:3B05.fsa_assembly.RAST.CDS.2347

133. IMP diphosphate phospho D ribosyltransferase
   PRPP + HYXN → PPi + H plus + IMP  (cytosol_0)
   Note: PROTEIN_ASSOCIATION:3B05.fsa_assembly.RAST.CDS.3196

134. 1 tetradecanoyl sn glycerol 3 phosphate O acyltransferase n C14 0
   H plus + Myristoyl ACP + 1 tetradecanoyl sn glycerol 3 phosphate → ACP + 1 2 ditetradecanoyl sn glycerol 3 phosphate  (cytosol_0)
   Note: PROTEIN_ASSOCIATION:3B05.fsa_assembly.RAST.CDS.1950

135. Acyl carrier protein acetyltransferase
   CoA + Myristoyl ACP ⇌ Myristoyl CoA + ACP  (cytosol_0)
   Note: PROTEIN_ASSOCIATION:(3B05.fsa_assembly.RAST.CDS.2280 or 3B05.fsa_assembly.RAST.CDS.2033)

136. myristoyl CoA acetylCoA C myristoyltransferase
   Acetyl CoA + Myristoyl CoA ⇌ CoA + 3 Oxopalmitoyl CoA  (cytosol_0)
   Note: PROTEIN_ASSOCIATION:3B05.fsa_assembly.RAST.CDS.906

137. myristoyl glycerol 3 phosphate O acyltransferase
   Myristoyl CoA + Glycerol 3 phosphate → CoA + 1 tetradecanoyl sn glycerol 3 phosphate  (cytosol_0)
   Note: PROTEIN_ASSOCIATION:3B05.fsa_assembly.RAST.CDS.3172

138. myristoyl 1 acylglycerol 3 phosphate O acyltransferase
   H plus + Myristoyl CoA + 1 tetradecanoyl sn glycerol 3 phosphate → CoA + 1 2 ditetradecanoyl sn glycerol 3 phosphate  (cytosol_0)
   Note: PROTEIN_ASSOCIATION:3B05.fsa_assembly.RAST.CDS.1950

139. CDP diacylglycerol synthetase n C14 0
   CTP + 1 2 ditetradecanoyl sn glycerol 3 phosphate → PPi + H plus + CDP 1 2 ditetradecanoylglycerol  (cytosol_0)
   Note: PROTEIN_ASSOCIATION:3B05.fsa_assembly.RAST.CDS.472

140. 15 methyl trans hexa dec 2 enoyl ACP NAD plus oxidoreductase A specific
   H plus + NADH + 15 methyl trans hexa dec 2 enoyl ACP → NAD + 15 methyl hexa decanoyl ACP  (cytosol_0)
   Note: PROTEIN_ASSOCIATION:3B05.fsa_assembly.RAST.CDS.1110

141. Creatinine iminohydrolase
   H plus + H2O + Creatinine ⇌ NH3 + N Methylhydantoin  (cytosol_0)
   Note: PROTEIN_ASSOCIATION:3B05.fsa_assembly.RAST.CDS.2050

142. 2 phenylacetamide amidohydrolase
   H plus + H2O + 2 Phenylacetamide ⇌ NH3 + PACT  (cytosol_0)
   Note: PROTEIN_ASSOCIATION:(3B05.fsa_assembly.RAST.CDS.2819 or 3B05.fsa_assembly.RAST.CDS.2944)

143. orotidine 5 phosphate carboxy lyase UMP forming
   H plus + Orotidylic acid → CO2 + UMP  (cytosol_0)
   Note: PROTEIN_ASSOCIATION:3B05.fsa_assembly.RAST.CDS.170

144. UDPMurAcoyl L Ala D gamma Glu L Lys D Ala D Ala undecaprenyl phosphate phospho N acetylmuramoyl pentapeptide transferase
   Undecaprenylphosphate + UDPMurAcoyl L Ala D gamma Glu L Lys D Ala D Ala ⇌ UMP + MurAcoyl L Ala D gamma Glu L Lys D Ala D Ala diphospho undecaprenol  (cytosol_0)
   Note: PROTEIN_ASSOCIATION:3B05.fsa_assembly.RAST.CDS.107

145. Uridine 5 monophosphate phosphohydrolase
   H2O + UMP → Phosphate + Uridine  (cytosol_0)
   Note: PROTEIN_ASSOCIATION:(3B05.fsa_assembly.RAST.CDS.2289 or 3B05.fsa_assembly.RAST.CDS.456 or 3B05.fsa_assembly.RAST.CDS.1603)

146. ATP UMP phosphotransferase
   H plus + ATP + UMP ⇌ ADP + UDP  (cytosol_0)
   Note: PROTEIN_ASSOCIATION:3B05.fsa_assembly.RAST.CDS.475

147. UDP N acetylmuramoyl L alanyl gamma D glutamyl meso 2 6 diaminopimeloyl D alanyl D alanine undecaprenyl phosphate phospho N acetylmuramoyl pentapeptide transferase
   Undecaprenylphosphate + UDP N acetylmuramoyl L alanyl D glutamyl 6 carboxy L lysyl D alanyl D alanine ⇌ Undecaprenyl diphospho N acetylmuramoyl L alanyl D glutamyl meso 2 6 diaminopimeloyl D alanyl D alanine + UMP  (cytosol_0)
   Note: PROTEIN_ASSOCIATION:3B05.fsa_assembly.RAST.CDS.107

148. UDP N acetyl D glucosamine undecaprenyl diphospho N acetylmuramoyl L alanyl gamma D glutamyl meso 2 6 diaminopimeloyl D alanyl D alanine 4 beta N acetylglucosaminlytransferase
   UDP N acetylglucosamine + Undecaprenyl diphospho N acetylmuramoyl L alanyl D glutamyl meso 2 6 diaminopimeloyl D alanyl D alanine ⇌ UDP + Undecaprenyl diphospho N acetylmuramoyl N acetylglucosamine L ala D glu meso 2 6 diaminopimeloyl D ala D ala  (cytosol_0)
   Note: PROTEIN_ASSOCIATION:3B05.fsa_assembly.RAST.CDS.104

149. Undecaprenyl diphospho N acetylmuramoyl N acetylglucosamine
   ATP + Undecaprenyl diphospho N acetylmuramoyl N acetylglucosamine L ala D glu meso 2 6 diaminopimeloyl D ala D ala + NH3 → H plus + ADP + Phosphate + Undecaprenyl diphospho N acetylmuramoyl N acetylglucosamine L alanyl D glutaminyl meso 2 6 diaminopimeloyl D alanyl D alanine  (cytosol_0)
   Note: PROTEIN_ASSOCIATION:3B05.fsa_assembly.RAST.CDS.3394

150. L ornithine carboxy lyase putrescine forming
   H plus + Ornithine → CO2 + Putrescine  (cytosol_0)
   Note: PROTEIN_ASSOCIATION:(3B05.fsa_assembly.RAST.CDS.1020 or 3B05.fsa_assembly.RAST.CDS.2292)

151. S adenosylmethioninamine putrescine 3 aminopropyltransferase
   Putrescine + S Adenosylmethioninamine → H plus + 5 Methylthioadenosine + Spermidine  (cytosol_0)
   Note: PROTEIN_ASSOCIATION:(3B05.fsa_assembly.RAST.CDS.3503 or 3B05.fsa_assembly.RAST.CDS.3240)

152. Lysophospholipase L2 2 acylglycerophosphotidate n C12 0
   H2O + 2 dodecanoyl sn glycerol 3 phosphate ⇌ 2 H plus + Glycerol 3 phosphate + ddca  (cytosol_0)
   Note: PROTEIN_ASSOCIATION:3B05.fsa_assembly.RAST.CDS.633

153. 5 methyltetrahydrofolate NADP plus oxidoreductase
   NADP + 5 Methyltetrahydrofolate ⇌ H plus + NADPH + 5 10 Methylenetetrahydrofolate  (cytosol_0)
   Note: PROTEIN_ASSOCIATION:3B05.fsa_assembly.RAST.CDS.2666

154. Cytosine aminohydrolase
   H plus + H2O + Cytosine → NH3 + Uracil  (cytosol_0)
   Note: PROTEIN_ASSOCIATION:3B05.fsa_assembly.RAST.CDS.2050

155. uracil hydro lyase adding D ribose 5 phosphatepseudouridine 5 phosphate forming
   Uracil + ribose 5 phosphate → H2O + Pseudouridine 5 phosphate  (cytosol_0)
   Note: PROTEIN_ASSOCIATION:3B05.fsa_assembly.RAST.CDS.3293

156. UMP diphosphate phospho alpha D ribosyltransferase
   PRPP + Uracil → PPi + H plus + UMP  (cytosol_0)
   Note: PROTEIN_ASSOCIATION:(3B05.fsa_assembly.RAST.CDS.3195 and 3B05.fsa_assembly.RAST.CDS.658)

157. hypoxanthine NAD plus oxidoreductase
   HYXN + H2O + NAD ⇌ H plus + NADH + XAN  (cytosol_0)
   Note: PROTEIN_ASSOCIATION:(3B05.fsa_assembly.RAST.CDS.2298 or 3B05.fsa_assembly.RAST.CDS.2297 or 3B05.fsa_assembly.RAST.CDS.2297)

158. stearyl ACP acyl carrier protein transferase
   H plus + CoA + Octodecanoyl ACP ⇌ ACP + strcoa  (cytosol_0)
   Note: PROTEIN_ASSOCIATION:(3B05.fsa_assembly.RAST.CDS.2280 or 3B05.fsa_assembly.RAST.CDS.2033)

159. stearoyl 1 acylglycerol 3 phosphate O acyltransferase
   H plus + strcoa + 1 octadecanoyl sn glycerol 3 phosphate → CoA + 1 2 dioctadecanoyl sn glycerol 3 phosphate  (cytosol_0)
   Note: PROTEIN_ASSOCIATION:3B05.fsa_assembly.RAST.CDS.1950

160. CDP diacylglycerol synthetase n C18 0
   CTP + 1 2 dioctadecanoyl sn glycerol 3 phosphate → PPi + H plus + CDP 1 2 dioctadecanoylglycerol  (cytosol_0)
   Note: PROTEIN_ASSOCIATION:3B05.fsa_assembly.RAST.CDS.472

161. Lysophospholipase L1 2 acylglycerophosphotidate n C12 0 periplasm
   H2O + 1 dodecanoyl sn glycerol 3 phosphate ⇌ H plus + Glycerol 3 phosphate + ddca  (cytosol_0)
   Note: PROTEIN_ASSOCIATION:3B05.fsa_assembly.RAST.CDS.633

162. Lysophospholipase L2 2 acylglycerophosphotidate n C18 1
   H2O + 2 octadec 11 enoyl sn glycerol 3 phosphate ⇌ 2 H plus + octadecenoate + Glycerol 3 phosphate  (cytosol_0)
   Note: PROTEIN_ASSOCIATION:3B05.fsa_assembly.RAST.CDS.633

163. 6 methyl trans oct 2 enoyl ACP NAD plus oxidoreductase A specific
   H plus + NADH + 6 methyl trans oct 2 enoyl ACP → NAD + 6 methyl octanoyl ACP  (cytosol_0)
   Note: PROTEIN_ASSOCIATION:3B05.fsa_assembly.RAST.CDS.1110

164. adenosine 3 5 phosphate 5 nucleotidohydrolase
   H2O + cAMP ⇌ H plus + AMP  (cytosol_0)
   Note: PROTEIN_ASSOCIATION:3B05.fsa_assembly.RAST.CDS.760